Lactobacillus sp. HMSC077C11 (Tjmoutinho/Lactobacillus): Riboflavin metabolism
Organism: Lactobacillus sp. HMSC077C11
3 reactions and 2 genes.
The model file names no subsystems; reactions are grouped by the subsystem or pathway that their identifiers have in BiGG, VMH, KEGG or MetaCyc, so a group may be only a fragment of its pathway.

- ATP + Riboflavin <-> ADP + FMN + H+ in the cytosol. ATP:riboflavin 5'-phosphotransferase (EC 2.7.1.26), encoded by 1715170_._3_._peg_._1319 and 1715170_._3_._peg_._1319.
- ATP + FMN -> PPi + FAD in the cytosol. ATP:FMN adenylyltransferase (EC 2.7.7.2), encoded by 1715170_._3_._peg_._1319 and 1715170_._3_._peg_._1319.
- H2O + H+ + 2,5-Diamino-6-(5'-phosphoribosylamino)-4-pyrimidineone -> NH3 + 5-Amino-6--5-phosphoribosylaminouracil in the cytosol. 2,5-Diamino-6-hydroxy-4-(5-phosphoribosylamino)-pyrimidine 2-aminohydrolase (EC 3.5.4.26), encoded by 1715170_._3_._peg_._9.